One subsystem of E. coli iJR904 (bioasp/meneco-pp), a genome-scale metabolic model of an organism or community that the file does not name: 8 reactions.
The model file names no subsystems; reactions are grouped by the subsystem or pathway that their identifiers have in BiGG, VMH, KEGG or MetaCyc, so a group may be only a fragment of its pathway.

1. Sulfate adenyltransferase, EC 2.7.7.4
   ATP C10H12N5O13P3 + GTP C10H12N5O14P3 + H2O + Sulfate => Diphosphate + Phosphate + GDP C10H12N5O11P2 + Adenosine 5'-phosphosulfate  (cytosol)

2. Adenylyl-sulfate kinase, EC 2.7.1.25
   Adenosine 5'-phosphosulfate + ATP C10H12N5O13P3 => ADP C10H12N5O10P2 + H+ + 3'-Phosphoadenylyl sulfate  (cytosol)

3. Phosphoadenylyl-sulfate reductase (thioredoxin), EC 1.8.4.8
   3'-Phosphoadenylyl sulfate + Reduced thioredoxin => Sulfite + 2 H+ + Oxidized thioredoxin + Adenosine 3',5'-bisphosphate  (cytosol)

4. 3',5'-bisphosphate nucleotidase, EC 3.1.3.7, 3.1.3.97
   H2O + Adenosine 3',5'-bisphosphate => Phosphate + AMP C10H12N5O7P  (cytosol)

5. Sulfite reductase (NADPH2), EC 1.8.1.2
   3 H2O + Hydrogen sulfide + 3 Nicotinamide adenine dinucleotide phosphate <=> Sulfite + 5 H+ + 3 Nicotinamide adenine dinucleotide phosphate - reduced  (cytosol)

6. Serine O-acetyltransferase, EC 2.3.1.30
   Acetyl-CoA + ser-L <=> O-Acetyl-L-serine + Coenzyme A  (cytosol)

7. Cysteine synthase, EC 2.5.1.47, 2.5.1.65
   O-Acetyl-L-serine + Hydrogen sulfide => Acetate + H+ + cys-L  (cytosol)

8. Cysteine Desulfhydrase, EC 4.4.1.1, 4.4.1.28, 4.4.1.8
   cys-L + H2O => Pyruvate + Hydrogen sulfide + Ammonium  (cytosol)

Subsystem: Cysteine Metabolism